# Fructose and mannose metabolism - Candidatus Karelsulcia muelleri SMDSEM
KEGG pathway sms00051
Organism: Candidatus Karelsulcia muelleri SMDSEM (Prokaryotes > Bacteria > Bacteroidota > Karelsulcia)
Projected from a reference pathway through KEGG orthologs, so not all of it need apply to this organism.
Class: Metabolism > Carbohydrate metabolism

[Reactions]
  D-Fructose 1,6-bisphosphate <=> D-Glyceraldehyde 3-phosphate. D-Fructose 1,6-bisphosphate <=> Glycerone phosphate + D-Glyceraldehyde 3-phosphate (R01068, EC 4.1.2.13). Catalysed by fructose-bisphosphate aldolase, class II: fbaA (SMDSEM_223).
  D-Fructose 1-phosphate <=> Glycerone phosphate + D-Glyceraldehyde (R02568, EC 4.1.2.13). Catalysed by fructose-bisphosphate aldolase, class II: fbaA.
